One subsystem of GCA_036503815.1 (dienerlab/2026_strain_course), a genome-scale metabolic model of an organism or community that the file does not name: 18 reactions and 17 genes.

1. NAD+ phosphohydrolase, EC 3.6.1.22
   H2O + NAD => 2 H+ + AMP + Nicotinamide ribonucleotide  (cytosol)
   Genes: AP027764_1_1542 or AP027764_1_4265 or AP027764_1_520 or AP027764_1_83

2. Nicotinamide ribonucleotide phosphohydrolase, EC 3.1.3.5
   H2O + Nicotinamide ribonucleotide => Phosphate + N-Ribosylnicotinamide  (cytosol)
   Genes: AP027764_1_1046 or AP027764_1_3159 or AP027764_1_3327 or AP027764_1_3432 or AP027764_1_372 or AP027764_1_3913

3. NADP+ 2'-phosphohydrolase, EC 3.1.3.108
   H2O + NADP => Phosphate + NAD  (cytosol)
   Genes: AP027764_1_1046 or AP027764_1_2112 or AP027764_1_2815 or AP027764_1_2853 or AP027764_1_3432 or AP027764_1_4207 or AP027764_1_4549 or AP027764_1_523 or AP027764_1_604

4. Adenosine 5'-monophosphate phosphohydrolase, EC 3.1.3.5
   H2O + AMP => Phosphate + Adenosine  (cytosol)
   Genes: AP027764_1_1046 or AP027764_1_3159 or AP027764_1_3327 or AP027764_1_3432 or AP027764_1_372 or AP027764_1_3913

5. Cytidine-5'-monophosphate phosphohydrolase, EC 3.1.3.5
   H2O + CMP => Phosphate + Cytidine  (cytosol)
   Genes: AP027764_1_1046 or AP027764_1_3159 or AP027764_1_3327 or AP027764_1_3432 or AP027764_1_372 or AP027764_1_3913

6. Uridine 5'-monophosphate phosphohydrolase, EC 3.1.3.5
   H2O + UMP => Phosphate + Uridine  (cytosol)
   Genes: AP027764_1_1046 or AP027764_1_3159 or AP027764_1_3327 or AP027764_1_3432 or AP027764_1_372 or AP027764_1_3913

7. Inosine 5'-monophosphate phosphohydrolase, EC 3.1.3.5
   H2O + IMP => Phosphate + Inosine  (cytosol)
   Genes: AP027764_1_1046 or AP027764_1_3159 or AP027764_1_3327 or AP027764_1_3432 or AP027764_1_372 or AP027764_1_3913

8. Guanosine 5'-monophosphate phosphohydrolase, EC 3.1.3.5
   H2O + GMP => Phosphate + Guanosine  (cytosol)
   Genes: AP027764_1_1046 or AP027764_1_3159 or AP027764_1_3327 or AP027764_1_3432 or AP027764_1_372 or AP027764_1_3913

9. Thymidylate 5'-phosphohydrolase, EC 3.1.3.5
   H2O + dTMP => Phosphate + Thymidine  (cytosol)
   Genes: AP027764_1_1046 or AP027764_1_3159 or AP027764_1_3327 or AP027764_1_3432 or AP027764_1_372 or AP027764_1_3913

10. 2'-Deoxycytidine 5'-monophosphate phosphohydrolase, EC 3.1.3.5
   H2O + dCMP => Phosphate + Deoxycytidine  (cytosol)
   Genes: AP027764_1_1046 or AP027764_1_3159 or AP027764_1_3327 or AP027764_1_3432 or AP027764_1_372 or AP027764_1_3913

11. 2'-Deoxyguanosine 5'-monophosphate phosphohydrolase, EC 3.1.3.5
   H2O + dGMP => Phosphate + Deoxyguanosine  (cytosol)
   Genes: AP027764_1_1046 or AP027764_1_3159 or AP027764_1_3327 or AP027764_1_3432 or AP027764_1_372 or AP027764_1_3913

12. 2'-Deoxyadenosine 5'-monophosphate phosphohydrolase, EC 3.1.3.5
   H2O + dAMP => Phosphate + Deoxyadenosine  (cytosol)
   Genes: AP027764_1_1046 or AP027764_1_3159 or AP027764_1_3327 or AP027764_1_3432 or AP027764_1_372 or AP027764_1_3913

13. 2'-Deoxyuridine 5'-monophosphate phosphohydrolase, EC 3.1.3.5
   H2O + dUMP => Phosphate + Deoxyuridine  (cytosol)
   Genes: AP027764_1_1046 or AP027764_1_3159 or AP027764_1_3327 or AP027764_1_3432 or AP027764_1_372 or AP027764_1_3913

14. Xanthosine 5'-phosphate phosphohydrolase, EC 3.1.3.5
   H2O + XMP => Phosphate + Xanthosine  (cytosol)
   Genes: AP027764_1_1046 or AP027764_1_3159 or AP027764_1_3327 or AP027764_1_3432 or AP027764_1_372 or AP027764_1_3913

15. Deamino-NAD+ nucleotidohydrolase, EC 3.6.1.22
   H2O + Deamido-NAD => 2 H+ + AMP + Nicotinate ribonucleotide  (cytosol)
   Genes: AP027764_1_1542 or AP027764_1_4265 or AP027764_1_520 or AP027764_1_83

16. Nicotinate D-ribonucleotide phosphohydrolase, EC 3.1.3.5
   H2O + Nicotinate ribonucleotide => Phosphate + Nicotinate D-ribonucleoside  (cytosol)
   Genes: AP027764_1_1046 or AP027764_1_3159 or AP027764_1_3327 or AP027764_1_3432 or AP027764_1_372 or AP027764_1_3913

17. 5'-ribonucleotide phosphohydrolase, EC 3.1.3.5
   H2O + 5'-Ribonucleotide => Phosphate + H+ + Ribonucleoside  (cytosol)
   Genes: AP027764_1_1046 or AP027764_1_3159 or AP027764_1_3327 or AP027764_1_3432 or AP027764_1_372 or AP027764_1_3913

18. 5'-nucleotidase (dIMP), EC 3.1.3.5
   H2O + dIMP => Phosphate + Deoxyinosine  (cytosol)
   Genes: AP027764_1_1046 or AP027764_1_3159 or AP027764_1_3327 or AP027764_1_3432 or AP027764_1_372 or AP027764_1_3913

Genes: AP027764_1_1542, AP027764_1_4265, AP027764_1_520, AP027764_1_83, AP027764_1_1046, AP027764_1_2112, AP027764_1_2815, AP027764_1_2853, AP027764_1_3432, AP027764_1_4207, AP027764_1_4549, AP027764_1_523, AP027764_1_604, AP027764_1_3159, AP027764_1_3327, AP027764_1_372, AP027764_1_3913

Subsystem: NAD salvage pathway III (to nicotinamide riboside)